Path2Models BMID000000141821: Reactions with no subsystem (part 4 of 6)
Organism: Salmonella schwarzengrund (strain CVM19633)
889 reactions and 580 genes.

421. MNXR64080_i, EC 1.1.1.100
   H(+) + a cis-delta5-3-oxo-C24:1-[acp] + NADPH <-> a cis-delta5-3-hydroxyC24:1-[acp] + NADP(+)  (intracellular)
   Genes: MetaCyc_GH9O_2325_MONOMER

422. MNXR64056_i, EC 1.1.1.100
   H(+) + a cis,cis-delta7,25-3-oxo-C44:2-[acp] + NADPH <-> a cis,cis-delta7,25-3-hydroxyC44:2-[acp] + NADP(+)  (intracellular)
   Genes: MetaCyc_GH9O_2325_MONOMER

423. MNXR62742_i, EC 1.1.1.100
   H(+) + NADPH + a 3-oxo-docosapentaenoyl [acp] <-> NADP(+) + 3R-hydroxy-docosapentaenoyl [acp]  (intracellular)
   Genes: MetaCyc_GH9O_2325_MONOMER

424. MNXR20969_i, EC 1.1.1.100
   H(+) + a 3-oxo-cis-Δ9-hexadecenoyl-[acp] + NADPH <-> a 3R-hydroxy cis Δ9-hexadecenoyl-[acp] + NADP(+)  (intracellular)
   Genes: MetaCyc_GH9O_2325_MONOMER

425. MNXR20970_i, EC 4.2.1.59
   a 3R-hydroxy cis Δ9-hexadecenoyl-[acp] <-> a trans-Δ3-cis-Δ9-hexadecenoyl-[acp] + H2O  (intracellular)

426. MNXR20971_i, EC 1.3.1.10
   H(+) + a trans-Δ3-cis-Δ9-hexadecenoyl-[acp] + NADPH <-> NADP(+) + a palmitoleoyl-[acp]  (intracellular)

427. MNXR36778_i, EC 2.3.1.179
   a 3-oxo-cis-vaccenoyl-[acp] + CO(2) + holo-[acyl-carrier protein] <-> a palmitoleoyl-[acp] + a malonyl-[acp]  (intracellular)
   Genes: MetaCyc_GH9O_590_MONOMER

428. MNXR37224_i, EC 2.3.1.-
   (KDO)2-(palmitoleoyl)-lipid IVA + holo-[acyl-carrier protein] <-> a palmitoleoyl-[acp] + (KDO)2-lipid IVA  (intracellular)

429. MNXR37888_i, EC 3.1.2.14
   H2O + a palmitoleoyl-[acp] <-> H(+) + holo-[acyl-carrier protein] + palmitoleate  (intracellular)

430. MNXR64069_i, EC 2.3.1.179
   a cis,cis-delta7,25-C44:2-[acp] + a malonyl-[acp] <-> a cis,cis-delta9,27-3-oxo-C46:2-[acp] + CO(2) + holo-[acyl-carrier protein]  (intracellular)
   Genes: MetaCyc_GH9O_590_MONOMER

431. MNXR64073_i, EC 1.1.1.100
   H(+) + a cis,cis-delta9,27-3-oxo-C46:2-[acp] + NADPH <-> a cis,cis-delta9,27-3-hydroxyC46:2-[acp] + NADP(+)  (intracellular)
   Genes: MetaCyc_GH9O_2325_MONOMER

432. MNXR23864_i, EC 1.1.1.100
   H(+) + NADPH + a 3-oxo-hexanoyl-[acp] <-> an (R)-3-hydroxyhexanoyl-[acp] + NADP(+)  (intracellular)
   Genes: MetaCyc_GH9O_2325_MONOMER

433. MNXR64086_i, EC 1.1.1.100
   H(+) + a cis-delta17-3-oxo-C36:1-[acp] + NADPH <-> a cis-delta17-3-hydroxyC36:1-[acp] + NADP(+)  (intracellular)
   Genes: MetaCyc_GH9O_2325_MONOMER

434. MNXR62733_i, EC 1.1.1.100
   H(+) + NADPH + 3-oxo-eicosatrienoyl-CoA <-> NADP(+) + 3-hydroxy-eicosatrienoyl-CoA  (intracellular)
   Genes: MetaCyc_GH9O_2325_MONOMER

435. MNXR23861_i, EC 1.1.1.100
   H(+) + NADPH + an acetoacetyl-[acp] <-> NADP(+) + a (R)-3-hydroxybutanoyl-[acp]  (intracellular)
   Genes: MetaCyc_GH9O_2325_MONOMER

436. RXN0-7020
   2,5-didehydro-D-gluconate + NADPH + H(+) <-> 2-dehydro-L-idonate + NADP(+)  (intracellular)
   Genes: MetaCyc_GH9O_3352_MONOMER or MetaCyc_GH9O_3940_MONOMER

437. MNXR64075_i, EC 1.1.1.100
   H(+) + a cis,cis-delta11,23-3-oxo-C42:2-[acp] + NADPH <-> a cis,cis-delta11,23-3-hydroxyC42:2-[acp] + NADP(+)  (intracellular)
   Genes: MetaCyc_GH9O_2325_MONOMER

438. MNXR23874_i, EC 1.1.1.100
   H(+) + NADPH + a 3-oxo-dodecanoyl-[acp] <-> a (R)-3-hydroxydodecanoyl-[acp] + NADP(+)  (intracellular)
   Genes: MetaCyc_GH9O_2325_MONOMER

439. MNXR64058_i, EC 1.1.1.100
   H(+) + a cis,cis-delta5,17-3-oxo-C36:2-[acp] + NADPH <-> a cis,cis-delta5,17-3-hydroxyC36:2[acp] + NADP(+)  (intracellular)
   Genes: MetaCyc_GH9O_2325_MONOMER

440. MNXR64025_i, EC 1.1.1.100
   H(+) + a cis,cis-delta17,35-3-oxo-C54:2-[acp] + NADPH <-> a cis,cis-delta17,35-3-hydroxyC54:2-[acp] + NADP(+)  (intracellular)
   Genes: MetaCyc_GH9O_2325_MONOMER

441. MNXR23871_i, EC 1.1.1.100
   H(+) + NADPH + a 3-oxo-decanoyl-[acp] <-> NADP(+) + an (R)-3-hydroxydecanoyl-[acp]  (intracellular)
   Genes: MetaCyc_GH9O_2325_MONOMER

442. MNXR20342_i, EC 4.2.1.59
   H2O + a trans-Δ2-decenoyl-[acp] <-> an (R)-3-hydroxydecanoyl-[acp]  (intracellular)
   Genes: MetaCyc_GH9O_2488_MONOMER

443. MNXR63284_i, EC 1.1.1.36
   H(+) + NADPH + acetoacetyl-CoA <-> (R)-3-hydroxybutanoyl-CoA(4-) + NADP(+)  (intracellular)
   Genes: MetaCyc_GH9O_2325_MONOMER

444. MNXR64037_i, EC 1.1.1.100
   H(+) + a cis,cis-delta9,21-3-oxo-C40:2-[acp] + NADPH <-> a cis,cis-delta9,21-3-hydroxyC40:2-[acp] + NADP(+)  (intracellular)
   Genes: MetaCyc_GH9O_2325_MONOMER

445. MNXR23868_i, EC 1.1.1.100
   H(+) + NADPH + a 3-oxo-octanoyl-[acp] <-> a (R)-3-hydroxyoctanoyl-[acp] + NADP(+)  (intracellular)
   Genes: MetaCyc_GH9O_2325_MONOMER

446. hydrogen:NADP+ oxidoreductase (MNXR56780_i), EC 1.12.1.2, 1.12.1.3
   H(+) + NADPH <-> NADP(+) + H2  (intracellular)
   Genes: MetaCyc_GH9O_1430_MONOMER or MetaCyc_GH9O_1431_MONOMER or MetaCyc_GH9O_3919_MONOMER or MetaCyc_GH9O_3920_MONOMER or MetaCyc_GH9O_3921_MONOMER or MetaCyc_GH9O_3922_MONOMER

447. MNXR62576_i
   2 H(+) + a reduced hydrogenase 3 <-> an oxidized hydrogenase 3 + H2  (intracellular)
   Genes: MetaCyc_GH9O_1430_MONOMER or MetaCyc_GH9O_1431_MONOMER or MetaCyc_GH9O_3919_MONOMER or MetaCyc_GH9O_3920_MONOMER or MetaCyc_GH9O_3921_MONOMER or MetaCyc_GH9O_3922_MONOMER

448. MNXR22038_i
   H(+) + a reduced hydrogenase 3 + CO(2) <-> an oxidized hydrogenase 3 + formate  (intracellular)

449. GTP 7,8-8,9-dihydrolase (MNXR2834_i), EC 3.5.4.16
   H2O + GTP <-> H(+) + formate + 7,8-dihydroneopterin 3'-triphosphate(4-)  (intracellular)
   Genes: MetaCyc_GH9O_818_MONOMER

450. MNXR20438_i, EC 5.-.-.-
   7,8-dihydroneopterin 3'-triphosphate(4-) <-> 7,8-dihydromonapterin triphosphate  (intracellular)
   Genes: MetaCyc_GH9O_3991_MONOMER

451. MNXR63939_i
   3 H2O + 7,8-dihydromonapterin triphosphate <-> 2 H(+) + 7,8-dihydromonapterin + 3 phosphate  (intracellular)

452. MNXR62226_i, EC 4.1.2.25
   glycolaldehyde + 2-amino-6-(hydroxymethyl)-7,8-dihydropteridin-4-ol <-> 7,8-dihydromonapterin  (intracellular)
   Genes: MetaCyc_GH9O_3991_MONOMER

453. MNXR63938_i, EC 1.5.1.-
   H(+) + NADPH + 7,8-dihydromonapterin <-> tetrahydromonapterin + NADP(+)  (intracellular)

454. MNXR64011_i, EC 1.1.1.100
   H(+) + a cis,cis-delta13,31-3-oxo-C50:2-[acp] + NADPH <-> a cis,cis-delta13,31-3-hydroxy C50:2-[acp] + NADP(+)  (intracellular)
   Genes: MetaCyc_GH9O_2325_MONOMER

455. MNXR23878_i, EC 1.1.1.100
   H(+) + NADPH + a 3-oxo-myristoyl-[acp] <-> NADP(+) + an (3R)-3-hydroxymyristoyl-[acp]  (intracellular)
   Genes: MetaCyc_GH9O_2325_MONOMER

456. MNXR23879_i, EC 4.2.1.59
   H2O + a trans tetradec-2-enoyl-[acp] <-> an (3R)-3-hydroxymyristoyl-[acp]  (intracellular)
   Genes: MetaCyc_GH9O_290_MONOMER

457. MNXR38093_i, EC 2.3.1.191
   H(+) + UDP-2,3-bis(3-hydroxytetradecanoyl)-D-glucosamine(2-) + holo-[acyl-carrier protein] <-> UDP-3-O-[(3R)-3-hydroxytetradecanoyl]-D-glucosamine(1-) + an (3R)-3-hydroxymyristoyl-[acp]  (intracellular)
   Genes: MetaCyc_GH9O_288_MONOMER

458. MNXR64052_i, EC 1.1.1.100
   H(+) + a cis-delta7-3-oxo-C26:1-[acp] + NADPH <-> a cis-delta7-3-hydroxyC26:1-[acp] + NADP(+)  (intracellular)
   Genes: MetaCyc_GH9O_2325_MONOMER

459. MNXR64065_i, EC 1.1.1.100
   H(+) + a cis,cis-delta15,27-3-oxo-C46:2-[acp] + NADPH <-> a cis,cis-delta15,27-3-hydroxyC46:2-[acp] + NADP(+)  (intracellular)
   Genes: MetaCyc_GH9O_2325_MONOMER

460. MNXR64059_i, EC 1.1.1.100
   H(+) + a cis,cis-delta19,37-3-oxo-C56:2-[acp] + NADPH <-> a cis,cis-delta19,37-3-hydroxy-C56:2-[acp] + NADP(+)  (intracellular)
   Genes: MetaCyc_GH9O_2325_MONOMER

461. MNXR64051_i, EC 1.1.1.100
   H(+) + a cis-delta15-3-oxo-C34:1-[acp] + NADPH <-> a cis-delta15-3-hydroxyC34:1-[acp] + NADP(+)  (intracellular)
   Genes: MetaCyc_GH9O_2325_MONOMER

462. MNXR64039_i, EC 1.1.1.100
   H(+) + a cis-delta13-3-oxo-C32:1-[acp] + NADPH <-> a cis-delta13-3-hydroxyC32:1-[acp] + NADP(+)  (intracellular)
   Genes: MetaCyc_GH9O_2325_MONOMER

463. MNXR23888_i, EC 1.1.1.100
   H(+) + a 3-oxo-petroslinoyl-[acp] + NADPH <-> a (R)-3-hydroxypetroselinoyl-[acp] + NADP(+)  (intracellular)
   Genes: MetaCyc_GH9O_2325_MONOMER

464. MNXR21506_i, EC 1.1.1.100
   H(+) + a 3-oxo-glutaryl-[acp] methyl ester + NADPH <-> a 3R-hydroxyglutaryl-[acp] methyl ester + NADP(+)  (intracellular)
   Genes: MetaCyc_GH9O_2325_MONOMER

465. MNXR21507_i, EC 4.2.1.59
   a 3R-hydroxyglutaryl-[acp] methyl ester <-> an enoylglutaryl-[acp] methyl ester + H2O  (intracellular)

466. MNXR62989_i, EC 1.1.1.100
   H(+) + NADPH + 3-oxo-docosapentaenoyl-CoA <-> NADP(+) + 3-hydroxy-docosapentaenoyl-CoA  (intracellular)
   Genes: MetaCyc_GH9O_2325_MONOMER

467. MNXR19616_i, EC 1.1.1.100
   H(+) + NADPH + a 3-oxoacyl-[acp] <-> NADP(+) + a (3R)-3-hydroxyacyl-[acyl-carrier protein]  (intracellular)
   Genes: MetaCyc_GH9O_2325_MONOMER

468. MNXR19611_i, EC 4.2.1.59
   H2O + a trans-2-enoyl-[acyl-carrier protein] <-> a (3R)-3-hydroxyacyl-[acyl-carrier protein]  (intracellular)

469. MNXR5632_i, EC 1.1.1.-, 1.1.1.42
   H(+) + oxalatosuccinate(3-) + NADPH <-> D-threo-isocitrate(3-) + NADP(+)  (intracellular)
   Genes: MetaCyc_GH9O_2273_MONOMER

470. MNXR444_i, EC 4.2.1.3
   H2O + cis-aconitate(3-) <-> D-threo-isocitrate(3-)  (intracellular)
   Genes: MetaCyc_GH9O_1536_MONOMER

471. RXN-14047
   citrate <-> D-threo-isocitrate(3-)  (intracellular)
   Genes: MetaCyc_GH9O_196_MONOMER or MetaCyc_GH9O_1536_MONOMER

472. MNXR3069_i, EC 1.1.1.42
   D-threo-isocitrate(3-) + NADP(+) <-> CO(2) + 2-oxoglutarate + NADPH  (intracellular)
   Genes: MetaCyc_GH9O_2273_MONOMER

473. MNXR3068_i, EC 1.1.1.286, 1.1.1.41
   D-threo-isocitrate(3-) + NAD(+) <-> NADH(2-) + CO(2) + 2-oxoglutarate  (intracellular)
   Genes: MetaCyc_GH9O_2273_MONOMER

474. MNXR22886_i, EC 4.1.1.72
   H(+) + 3-methyl-2-oxobutanoate <-> CO(2) + isobutyraldehyde  (intracellular)
   Genes: MetaCyc_GH9O_553_MONOMER

475. MNXR64082_i, EC 2.3.1.179
   a cis,cis-delta11,29-3-oxo-C48:2-[acp] + CO(2) + holo-[acyl-carrier protein] <-> a cis,cis-delta9,27-C46:2-[acp] + a malonyl-[acp]  (intracellular)
   Genes: MetaCyc_GH9O_590_MONOMER

476. MNXR64071_i, EC 2.3.1.179
   a malonyl-[acp] + a cis,cis-delta19-37-C56:2-[acp] <-> a cis,cis-delta21,39-3-oxo-C58:2-[acp] + CO(2) + holo-[acyl-carrier protein]  (intracellular)
   Genes: MetaCyc_GH9O_590_MONOMER

477. MNXR64088_i, EC 2.3.1.179
   a cis,cis-delta5,17-C36:2-[acp] + a malonyl-[acp] <-> a cis,cis-delta7,19-3-oxo-C38:2-[acp] + CO(2) + holo-[acyl-carrier protein]  (intracellular)
   Genes: MetaCyc_GH9O_590_MONOMER

478. MNXR64048_i, EC 2.3.1.179
   a cis,cis-delta5,23-C42:2-[acp] + a malonyl-[acp] <-> a cis,cis-delta7,25-3-oxo-C44:2-[acp] + CO(2) + holo-[acyl-carrier protein]  (intracellular)
   Genes: MetaCyc_GH9O_590_MONOMER

479. MNXR64076_i, EC 2.3.1.179
   a cis,cis-delta15,27-C46:2-[acp] + a malonyl-[acp] <-> a cis,cis-delta17,29-3-oxo-C48:2-[acp] + CO(2) + holo-[acyl-carrier protein]  (intracellular)
   Genes: MetaCyc_GH9O_590_MONOMER

480. MNXR64010_i, EC 2.3.1.179
   a cis,cis-delta11,29-C48:2-[acp] + a malonyl-[acp] <-> a cis,cis-delta13,31-3-oxo-C50:2-[acp] + CO(2) + holo-[acyl-carrier protein]  (intracellular)
   Genes: MetaCyc_GH9O_590_MONOMER

481. MNXR64023_i, EC 2.3.1.179
   a cis,cis-delta7,19-C38:2-[acp] + a malonyl-[acp] <-> a cis,cis-delta9,21-3-oxo-C40:2-[acp] + CO(2) + holo-[acyl-carrier protein]  (intracellular)
   Genes: MetaCyc_GH9O_590_MONOMER

482. MNXR64055_i, EC 2.3.1.179
   a cis,cis-delta17,35-C54:2-[acp] + a malonyl-[acp] <-> a cis,cis-delta19,37-3-oxo-C56:2-[acp] + CO(2) + holo-[acyl-carrier protein]  (intracellular)
   Genes: MetaCyc_GH9O_590_MONOMER

483. MNXR64087_i, EC 2.3.1.179
   a cis,cis-delta17,29-C48:2-[acp] + a malonyl-[acp] <-> a cis,cis-delta19,31-3-oxo-C50:2-[acp] + CO(2) + holo-[acyl-carrier protein]  (intracellular)
   Genes: MetaCyc_GH9O_590_MONOMER

484. MNXR64060_i, EC 2.3.1.179
   a cis,cis-delta13,25-C44:2-[acp] + a malonyl-[acp] <-> a cis,cis-delta15,27-3-oxo-C46:2-[acp] + CO(2) + holo-[acyl-carrier protein]  (intracellular)
   Genes: MetaCyc_GH9O_590_MONOMER

485. MNXR64046_i, EC 2.3.1.179
   a cis,cis-delta11,23-C42:2-[acp] + a malonyl-[acp] <-> a cis,cis-delta13,25-3-oxo-C44:2-[acp] + CO(2) + holo-[acyl-carrier protein]  (intracellular)
   Genes: MetaCyc_GH9O_590_MONOMER

486. MNXR64030_i, EC 2.3.1.179
   a cis,cis-delta3,15-C34:2-[acp] + a malonyl-[acp] <-> a cis,cis-delta5,17-3-oxo-C36:2-[acp] + CO(2) + holo-[acyl-carrier protein]  (intracellular)
   Genes: MetaCyc_GH9O_590_MONOMER

487. MNXR64090_i, EC 2.3.1.179
   a cis,cis-delta15,33-C52:2-[acp] + a malonyl-[acp] <-> a cis,cis-delta17,35-3-oxo-C54:2-[acp] + CO(2) + holo-[acyl-carrier protein]  (intracellular)
   Genes: MetaCyc_GH9O_590_MONOMER

488. MNXR64081_i, EC 2.3.1.179
   a cis,cis-delta3,21-C40:2-[acp] + a malonyl-[acp] <-> a cis,cis-delta5,23-3-oxo-C42:2-[acp] + CO(2) + holo-[acyl-carrier protein]  (intracellular)
   Genes: MetaCyc_GH9O_590_MONOMER

489. MNXR64070_i, EC 2.3.1.179
   a cis,cis-delta11,23-3-oxo-C42:2-[acp] + CO(2) + holo-[acyl-carrier protein] <-> a cis,cis-delta9,21-C40:2-[acp] + a malonyl-[acp]  (intracellular)
   Genes: MetaCyc_GH9O_590_MONOMER

490. MNXR64016_i, EC 2.3.1.179
   a cis,cis-delta13,31-C50:2-[acp] + a malonyl-[acp] <-> a cis,cis-delta15,33-3-oxo-C52:2-[acp] + CO(2) + holo-[acyl-carrier protein]  (intracellular)
   Genes: MetaCyc_GH9O_590_MONOMER

491. MNXR37885_i, EC 2.3.1.41
   CO(2) + a 3-oxo-palmitoyl-[acp] + holo-[acyl-carrier protein] <-> a myristoyl-[acp] + a malonyl-[acp]  (intracellular)

492. MNXR37201_i, EC 2.3.1.-
   holo-[acyl-carrier protein] + Kdo2-lipid A(6-) <-> (KDO)2-(lauroyl)-lipid IVA + a myristoyl-[acp]  (intracellular)
   Genes: MetaCyc_GH9O_1275_MONOMER

493. MNXR37202_i, EC 2.3.1.-
   (KDO)2-(palmitoleoyl-myristoyl)-lipid A + holo-[acyl-carrier protein] <-> a myristoyl-[acp] + (KDO)2-(palmitoleoyl)-lipid IVA  (intracellular)
   Genes: MetaCyc_GH9O_1275_MONOMER

494. MNXR62884_i, EC 6.2.1.20
   ATP + myristate + holo-[acyl-carrier protein] <-> diphosphate(3-) + AMP + a myristoyl-[acp]  (intracellular)

495. MNXR55353_i, EC 6.2.1.3
   diphosphate(3-) + (Z)-15-tetracosenoyl-CoA + AMP <-> CoA + ATP + nervonate  (intracellular)
   Genes: MetaCyc_GH9O_1395_MONOMER

496. MNXR64141_i, EC 6.2.1.-
   diphosphate(3-) + AMP + a 3-methyl-branched 2,3,4-saturated fatty acyl-CoA <-> CoA + ATP + a 3-methyl-branched 2,3,4-saturated fatty acid  (intracellular)
   Genes: MetaCyc_GH9O_1395_MONOMER

497. MNXR2015_i, EC 6.2.1.3
   diphosphate(3-) + AMP + linoleoyl-CoA(4-) <-> CoA + linoleate + ATP  (intracellular)
   Genes: MetaCyc_GH9O_1395_MONOMER

498. RXN66-483
   a 2-methyl branched 2,3,4-saturated fatty acid: + CoA + ATP <-> a 2-methyl branched 2,3,4-saturated fatty acyl-CoA: + diphosphate(3-) + AMP  (intracellular)
   Genes: MetaCyc_GH9O_1395_MONOMER

499. MNXR62726_i, EC 6.2.1.3
   diphosphate(3-) + AMP + eicosapentaenoyl-CoA <-> CoA + all-cis-5,8,11,14,17-icosapentaenoate + ATP  (intracellular)
   Genes: MetaCyc_GH9O_1395_MONOMER

500. MNXR55347_i, EC 6.2.1.3
   diphosphate(3-) + AMP + α-linolenoyl-CoA <-> CoA + ATP + alpha-linolenate  (intracellular)
   Genes: MetaCyc_GH9O_1395_MONOMER

501. MNXR1994_i, EC 6.2.1.3
   caprate + CoA + ATP <-> diphosphate(3-) + AMP + decanoyl-CoA  (intracellular)
   Genes: MetaCyc_GH9O_1395_MONOMER

502. MNXR63112_i, EC 1.3.8.7
   an oxidized electron-transfer flavoprotein + decanoyl-CoA <-> a reduced electron-transfer flavoprotein + trans-dec-2-enoyl-CoA  (intracellular)
   Genes: MetaCyc_GH9O_1974_MONOMER or MetaCyc_GH9O_3286_MONOMER

503. MNXR62459_i, EC 1.3.8.7
   an oxidized electron-transfer flavoprotein + a medium-chain 2,3,4-saturated fatty acyl CoA <-> a reduced electron-transfer flavoprotein + a medium-chain trans-2,3-dehydroacyl-CoA  (intracellular)
   Genes: MetaCyc_GH9O_1974_MONOMER or MetaCyc_GH9O_3286_MONOMER

504. MNXR61857_i, EC 1.3.8.-
   an oxidized electron-transfer flavoprotein + a 2,3,4-saturated fatty acyl CoA <-> a reduced electron-transfer flavoprotein + a trans-2-enoyl-CoA  (intracellular)
   Genes: MetaCyc_GH9O_1974_MONOMER or MetaCyc_GH9O_3286_MONOMER

505. MNXR20180_i, EC 1.3.8.1
   crotonoyl-CoA(4-) + a reduced electron-transfer flavoprotein <-> an oxidized electron-transfer flavoprotein + butanoyl-CoA  (intracellular)

506. MNXR63858_i, EC 1.3.8.4
   an oxidized electron-transfer flavoprotein + isovaleryl-CoA <-> a reduced electron-transfer flavoprotein + 3-methylcrotonyl-CoA  (intracellular)
   Genes: MetaCyc_GH9O_5500_MONOMER

507. MNXR36760_i, EC 1.3.8.5
   an oxidized electron-transfer flavoprotein + 2-methylbutanoyl-CoA <-> a reduced electron-transfer flavoprotein + 2-methylbut-2-enoyl-CoA  (intracellular)

508. MNXR61623_i, EC 2.8.3.9
   acetoacetate + butanoyl-CoA <-> butyrate + acetoacetyl-CoA  (intracellular)

509. MNXR61851_i, EC 2.3.1.9
   CoA + acetoacetyl-CoA <-> 2 acetyl-CoA(4-)  (intracellular)
   Genes: MetaCyc_GH9O_3749_MONOMER

510. MNXR63113_i, EC 2.3.1.16
   CoA + 3-oxodecanoyl-CoA <-> acetyl-CoA(4-) + octanoyl-CoA(4-)  (intracellular)
   Genes: MetaCyc_GH9O_576_MONOMER or MetaCyc_GH9O_4928_MONOMER

511. MNXR61995_i, EC 2.3.1.16
   CoA + 3-oxo-fatty acyl-CoA(4-) <-> acetyl-CoA(4-) + a 2,3,4-saturated fatty acyl CoA  (intracellular)
   Genes: MetaCyc_GH9O_576_MONOMER or MetaCyc_GH9O_4928_MONOMER

512. MNXR64197_i, EC 3.1.2.2
   H2O + a 2,3,4-saturated fatty acyl CoA <-> H(+) + CoA + a 2,3,4-saturated fatty acid  (intracellular)

513. MNXR61858_i, EC 6.2.1.3
   diphosphate(3-) + AMP + a 2,3,4-saturated fatty acyl CoA <-> CoA + ATP + a 2,3,4-saturated fatty acid  (intracellular)
   Genes: MetaCyc_GH9O_1395_MONOMER

514. MNXR61853_i, EC 2.3.1.169
   CoA + a [methyl-Co(III) corrinoid Fe-S protein] + carbon monoxide <-> acetyl-CoA(4-) + a [Co(I) corrinoid Fe-S protein]  (intracellular)
   Genes: MetaCyc_GH9O_5259_MONOMER

515. MNXR37180_i, EC 2.3.1.79
   CoA + 1-O-acetylmaltose <-> acetyl-CoA(4-) + beta-maltose  (intracellular)
   Genes: MetaCyc_GH9O_3095_MONOMER

516. MNXR39720_i, EC 3.2.1.20
   H2O + alpha-maltotriose <-> beta-maltose + alpha-D-glucose  (intracellular)
   Genes: MetaCyc_GH9O_3179_MONOMER or MetaCyc_GH9O_4967_MONOMER

517. MNXR61672_i, EC 3.2.1.1
   starch + H2O <-> glucose + beta-maltose  (intracellular)
   Genes: MetaCyc_GH9O_4542_MONOMER

518. MNXR62565_i, EC 3.2.1.-
   starch + H2O <-> D-glucopyranose + linear maltodextrin + beta-maltose  (intracellular)
   Genes: MetaCyc_GH9O_4542_MONOMER

519. MNXR61690_i, EC 3.2.1.141
   alpha,alpha-trehalose + linear maltodextrin <-> a maltooligosyl-trehalose  (intracellular)
   Genes: MetaCyc_GH9O_4542_MONOMER

520. MNXR61837_i, EC 5.4.99.15
   linear maltodextrin <-> a maltooligosyl-trehalose  (intracellular)
   Genes: MetaCyc_GH9O_1737_MONOMER

521. MNXR62566_i, EC 2.4.1.25
   linear maltodextrin + alpha-D-glucose <-> linear maltodextrin + beta-maltose  (intracellular)
   Genes: MetaCyc_GH9O_4362_MONOMER

522. MNXR63227_i, EC 3.2.1.68
   H2O + glycogen <-> linear maltodextrin  (intracellular)
   Genes: MetaCyc_GH9O_1738_MONOMER

523. MNXR39733_i
   beta-D-glucose + alpha-maltoheptaose <-> alpha-maltohexaose + beta-maltose  (intracellular)
   Genes: MetaCyc_GH9O_4362_MONOMER

524. MNXR39730_i, EC 2.4.1.25
   beta-D-glucose + alpha-maltotetraose <-> alpha-maltotriose + beta-maltose  (intracellular)
   Genes: MetaCyc_GH9O_4362_MONOMER

525. MNXR39737_i, EC 2.4.1.1
   alpha-maltotriose + alpha-D-glucose 1-phosphate(2-) <-> alpha-maltotetraose + phosphate  (intracellular)
   Genes: MetaCyc_GH9O_4363_MONOMER

526. MNXR63884_i, EC 3.2.1.33
   H2O + limit dextrin <-> alpha-maltotetraose + a debranched limit dextrin  (intracellular)
   Genes: MetaCyc_GH9O_4381_MONOMER

527. MNXR37839_i, EC 2.4.1.1
   alpha-D-glucose 1-phosphate(2-) <-> a debranched limit dextrin + phosphate  (intracellular)
   Genes: MetaCyc_GH9O_4363_MONOMER

528. MNXR19762_i, EC 3.2.1.33
   beta-D-glucose + a debranched limit dextrin <-> a limit dextrin with short branches + H2O  (intracellular)

529. MNXR63669_i, EC 2.4.1.25
   limit dextrin <-> a limit dextrin with short branches  (intracellular)
   Genes: MetaCyc_GH9O_4362_MONOMER

530. MNXR62592_i, EC 2.4.1.25
   alpha-maltotriose + glucan <-> D-glucopyranose + glucan  (intracellular)
   Genes: MetaCyc_GH9O_4362_MONOMER

531. D-Glucose-1-phosphate phosphohydrolase (MNXR33042_i), EC 3.1.3.10
   H2O + alpha-D-glucose 1-phosphate(2-) <-> D-glucopyranose + phosphate  (intracellular)
   Genes: MetaCyc_GH9O_2429_MONOMER

532. MNXR61962_i, EC 5.3.1.5
   D-glucopyranose <-> keto-D-fructose  (intracellular)
   Genes: MetaCyc_GH9O_4536_MONOMER

533. MNXR24215_i, EC 3.1.3.-
   H2O + D-fructofuranose 1-phosphate(2-) <-> keto-D-fructose + phosphate  (intracellular)
   Genes: MetaCyc_GH9O_3497_MONOMER

534. MNXR37417_i, EC 2.7.1.4
   H(+) + ADP + beta-D-fructofuranose 6-phosphate(2-) <-> keto-D-fructose + ATP  (intracellular)
   Genes: MetaCyc_GH9O_3190_MONOMER

535. MNXR61734_i, EC 3.2.1.1, 3.2.1.98
   H2O + alpha-D-glucose <-> alpha-maltohexaose + alpha-D-glucose  (intracellular)
   Genes: MetaCyc_GH9O_4542_MONOMER

536. MNXR14493_i, EC 3.2.1.107, 3.2.1.20, 3.2.1.22, 3.2.1.48, 3.2.1.84
   H2O + alpha-maltose <-> 2 alpha-D-glucose  (intracellular)
   Genes: MetaCyc_GH9O_4967_MONOMER

537. MNXR62020_i, EC 3.2.1.20
   H2O + alpha-D-glucose <-> alpha-D-glucose + alpha-D-glucose  (intracellular)
   Genes: MetaCyc_GH9O_3179_MONOMER or MetaCyc_GH9O_4967_MONOMER

538. MNXR61869_i, EC 3.2.1.1
   H2O + alpha-D-glucose <-> alpha-maltopentaose + alpha-D-glucose  (intracellular)
   Genes: MetaCyc_GH9O_1185_MONOMER or MetaCyc_GH9O_4542_MONOMER

539. MNXR13851_i, EC 3.2.1.28
   beta-D-glucose + alpha-D-glucose <-> alpha,alpha-trehalose + H2O  (intracellular)
   Genes: MetaCyc_GH9O_1421_MONOMER or MetaCyc_GH9O_4461_MONOMER

540. MNXR63373_i, EC 2.4.1.18
   alpha-D-glucose <-> starch  (intracellular)
   Genes: MetaCyc_GH9O_4382_MONOMER

541. MNXR22478_i, EC 3.2.1.1
   starch + H2O <-> a large-branched glucan  (intracellular)
   Genes: MetaCyc_GH9O_4542_MONOMER

542. MNXR61970_i, EC 2.4.1.18
   alpha-D-glucose <-> glycogen  (intracellular)
   Genes: MetaCyc_GH9O_4382_MONOMER

543. MNXR61973_i, EC 2.4.1.1
   limit dextrin + alpha-D-glucose 1-phosphate(2-) <-> glycogen + phosphate  (intracellular)
   Genes: MetaCyc_GH9O_4378_MONOMER or MetaCyc_GH9O_4363_MONOMER

544. MNXR22897_i, EC 2.4.1.18
   glycogen <-> a glucosylated glycogenin  (intracellular)
   Genes: MetaCyc_GH9O_4382_MONOMER

545. MNXR63367_i, EC 2.4.1.11
   a glucosylated glycogenin + UDP <-> a glucosylated glycogenin + UDP-D-glucose(2-)  (intracellular)
   Genes: MetaCyc_GH9O_4379_MONOMER

546. MNXR61899_i, EC 2.4.1.12
   cellulose + UDP <-> cellulose + UDP-D-glucose(2-)  (intracellular)
   Genes: MetaCyc_GH9O_4482_MONOMER or MetaCyc_GH9O_4484_MONOMER or MetaCyc_GH9O_4485_MONOMER

547. MNXR61898_i, EC 2.4.1.29
   GDP(2-) + a 1,4-β-D-glucan <-> cellulose + GDP-D-glucose  (intracellular)
   Genes: MetaCyc_GH9O_4482_MONOMER or MetaCyc_GH9O_4485_MONOMER

548. MNXR49662_i, EC 3.2.1.4
   cellodextrin <-> cellulose + H2O  (intracellular)
   Genes: MetaCyc_GH9O_4483_MONOMER

549. MNXR63881_i, EC 2.4.1.58
   H(+) + UDP + galactosyl-(glucosyl)3-(heptosyl)3-Kdo2-lipid A-bisphosphate <-> UDP-D-glucose(2-) + galactosyl-(glucosyl)2-(heptosyl)3-Kdo2-lipid A-bisphosphate  (intracellular)
   Genes: MetaCyc_GH9O_4603_MONOMER

550. MNXR63880_i, EC 2.4.1.73
   H(+) + UDP + galactosyl-(glucosyl)2-(heptosyl)3-Kdo2-lipid A-bisphosphate <-> UDP-D-glucose(2-) + galactosyl-glucosyl-(heptosyl)3-Kdo2-lipid A-bisphosphate  (intracellular)
   Genes: MetaCyc_GH9O_4604_MONOMER

551. MNXR63879_i, EC 2.4.1.44
   H(+) + UDP + galactosyl-glucosyl-(heptosyl)3-Kdo2-lipid A-bisphosphate <-> UDP-alpha-D-galactose + glucosyl-(heptosyl)3-Kdo2-lipid A-bisphosphate  (intracellular)
   Genes: MetaCyc_GH9O_4605_MONOMER

552. MNXR37957_i, EC 2.7.1.-
   H(+) + ADP + glucosyl-(heptosyl)3-Kdo2-lipid A-bisphosphate <-> ATP + glucosyl-(heptosyl)3-Kdo2-lipid A-phosphate  (intracellular)
   Genes: MetaCyc_GH9O_4602_MONOMER

553. MNXR37956_i, EC 2.4.-.-
   H(+) + ADP + glucosyl-(heptosyl)3-Kdo2-lipid A-phosphate <-> ADP-L-glycero-beta-D-manno-heptose + glucosyl-(heptosyl)2-Kdo2-lipid A-phosphate  (intracellular)
   Genes: MetaCyc_GH9O_4609_MONOMER

554. MNXR37955_i, EC 2.7.1.-
   H(+) + ADP + glucosyl-(heptosyl)2-Kdo2-lipid A-phosphate <-> ATP + glucosyl-(heptosyl)2-Kdo2-lipid A  (intracellular)
   Genes: MetaCyc_GH9O_4607_MONOMER

555. MNXR63878_i, EC 2.4.1.-
   H(+) + UDP + glucosyl-(heptosyl)2-Kdo2-lipid A <-> UDP-D-glucose(2-) + (heptosyl)2-Kdo2-lipid A  (intracellular)
   Genes: MetaCyc_GH9O_4608_MONOMER

556. MNXR37951_i, EC 2.-.-.-
   H(+) + ADP + (heptosyl)2-Kdo2-lipid A <-> ADP-L-glycero-beta-D-manno-heptose + heptosyl-Kdo2-lipid A  (intracellular)
   Genes: MetaCyc_GH9O_4597_MONOMER or MetaCyc_GH9O_4598_MONOMER

557. MNXR37961_i, EC 2.4.-.-
   H(+) + ADP + lipid A-core <-> ADP-L-glycero-beta-D-manno-heptose + galactosyl-(glucosyl)3-(heptosyl)3-Kdo2-lipid A-bisphosphate  (intracellular)

558. MNXR37953_i, EC 2.4.-.-
   2 H(+) + ADP-L-glycero-beta-D-manno-heptose + Kdo2-lipid A(6-) <-> ADP + heptosyl-Kdo2-lipid A  (intracellular)
   Genes: MetaCyc_GH9O_4598_MONOMER

559. MNXR61972_i, EC 2.4.1.21
   ADP + alpha-D-glucose <-> ADP-D-glucose + alpha-D-glucose  (intracellular)
   Genes: MetaCyc_GH9O_4379_MONOMER

560. MNXR22483_i, EC 2.4.1.25
   a long-linear glucan + alpha-D-glucose <-> a short glucan  (intracellular)
   Genes: MetaCyc_GH9O_4362_MONOMER

561. MNXR22480_i, EC 3.2.1.1
   H2O + a long-linear glucan <-> a short glucan  (intracellular)
   Genes: MetaCyc_GH9O_4542_MONOMER

562. MNXR24111_i, EC 2.3.1.12
   CoA + a [pyruvate dehydrogenase E2 protein] N6-S-acetyldihydrolipoyl-L-lysine <-> a [pyruvate dehydrogenase E2 protein] N6-dihydrolipoyl-L-lysine + acetyl-CoA(4-)  (intracellular)
   Genes: MetaCyc_GH9O_188_MONOMER or MetaCyc_GH9O_189_MONOMER or MetaCyc_GH9O_2586_MONOMER

563. MNXR24110_i, EC 1.8.1.4
   H(+) + NADH(2-) + a [pyruvate dehydrogenase E2 protein] N6-lipoyl-L-lysine <-> a [pyruvate dehydrogenase E2 protein] N6-dihydrolipoyl-L-lysine + NAD(+)  (intracellular)
   Genes: MetaCyc_GH9O_188_MONOMER or MetaCyc_GH9O_191_MONOMER or MetaCyc_GH9O_2586_MONOMER

564. fluoroacetaldehyde:NAD+ oxidoreductase (MNXR8037_i), EC 1.2.1.69
   H2O + fluoroacetaldehyde + NAD(+) <-> 2 H(+) + NADH(2-) + fluoroacetate  (intracellular)

565. MNXR37188_i, EC 1.1.1.57
   H(+) + NADH(2-) + keto-D-fructuronate <-> D-mannonate + NAD(+)  (intracellular)
   Genes: MetaCyc_GH9O_3906_MONOMER

566. MNXR21032_i, EC 1.1.1.1
   H(+) + NADH(2-) + (5-hydroxyindol-3-yl)acetaldehyde <-> NAD(+) + 5-hydroxytryptophol  (intracellular)
   Genes: MetaCyc_GH9O_1491_MONOMER or MetaCyc_GH9O_1728_MONOMER or MetaCyc_GH9O_2684_MONOMER

567. MNXR4977_i, EC 1.1.1.58
   H(+) + NADH(2-) + D-tagaturonate <-> D-altronate + NAD(+)  (intracellular)
   Genes: MetaCyc_GH9O_3906_MONOMER

568. MNXR5767_i, EC 1.1.1.-, 1.1.1.41
   H(+) + NADH(2-) + oxalatosuccinate(3-) <-> D-threo-isocitrate(3-) + NAD(+)  (intracellular)
   Genes: MetaCyc_GH9O_2273_MONOMER

569. MNXR37261_i, EC 1.14.13.83
   H2O + NAD(+) + precorrin-3B <-> H(+) + NADH(2-) + precorrin-3A(7-) + dioxygen  (intracellular)

570. MNXR22349_i
   NADH(2-) + H2O <-> (6R)-6beta-hydroxy-1,4,5,6-tetrahydronicotinamide adenine dinucleotide  (intracellular)

571. R04049 (MNXR1516_i), EC 1.1.1.125
   H(+) + NADH(2-) + 3-dehydro-2-deoxy-D-gluconate <-> 2-deoxy-D-gluconate + NAD(+)  (intracellular)
   Genes: MetaCyc_GH9O_3746_MONOMER

572. RXN-13854
   NH4(+) + 2 H2O + 3 NAD(+) <-> nitrite + 3 NADH(2-) + 4 H(+)  (intracellular)
   Genes: MetaCyc_GH9O_4314_MONOMER

573. MNXR22348_i
   NADH(2-) + H2O <-> (6S)-6beta-hydroxy-1,4,5,6-tetrahydronicotinamide adenine dinucleotide  (intracellular)

574. MNXR9877_i, EC 3.6.1.18, 3.6.1.22, 3.6.1.9
   2 H(+) + AMP + NMNH <-> NADH(2-) + H2O  (intracellular)
   Genes: MetaCyc_GH9O_5145_MONOMER

575. RXN-13909
   q-10-formyldihydrofolate: C20H19N7O7 + NADH(2-) + H(+) <-> 10-formyltetrahydrofolate(2-) + NAD(+)  (intracellular)
   Genes: MetaCyc_GH9O_2979_MONOMER

576. MNXR62026_i, EC 2.1.2.9
   (6S)-5,6,7,8-tetrahydrofolate + N-formylmethionyl-tRNA(fMet) <-> 10-formyltetrahydrofolate(2-) + L-methionyl-tRNA(fMet)  (intracellular)
   Genes: MetaCyc_GH9O_4239_MONOMER

577. MNXR37719_i, EC 1.5.1.-
   5,6,7,8-tetrahydrobiopterin + NAD(+) <-> H(+) + NADH(2-) + 7,8-dihydrobiopterin  (intracellular)
   Genes: MetaCyc_GH9O_2979_MONOMER

578. MNXR37718_i, EC 4.2.1.96
   4a-hydroxytetrahydrobiopterin <-> H2O + 7,8-dihydrobiopterin  (intracellular)

579. L-Histidinol:NAD+ oxidoreductase (MNXR2968_i), EC 1.1.1.23
   3 H(+) + 2 NADH(2-) + L-histidine zwitterion <-> L-histidinol(1+) + H2O + 2 NAD(+)  (intracellular)
   Genes: MetaCyc_GH9O_959_MONOMER

580. (S)-Propane-1,2-diol:NAD+ oxidoreductase (MNXR645_i), EC 1.1.1.77
   H(+) + NADH(2-) + (S)-lactaldehyde <-> (S)-propane-1,2-diol + NAD(+)  (intracellular)
   Genes: MetaCyc_GH9O_3690_MONOMER